1206734.4 (emmamglass/ProbioticsAndWomensHealth): Nicotinate and nicotinamide metabolism
Organism: Nocardia paucivorans NBRC 100373
21 reactions and 29 genes.
The model file names no subsystems; reactions are grouped by the subsystem or pathway that their identifiers have in BiGG, VMH, KEGG or MetaCyc, so a group may be only a fragment of its pathway.
Gene identifiers with a prefix, such as ncy:NOCYR_2190, appear to be sequence matches in KEGG and can belong to other species.

1. Rxnbwi-19.X, EC 2.7.1.23
   ATP + NAD ⇌ NADP + ADP + H+  (cytosol)
   Genes: ncy:NOCYR_2190 or ams:AMIS_66040 or actn:L083_6440

2. NAD diphosphatase, EC 3.6.1.22, 3.6.1.9
   H2O + NAD → Nicotinamide ribonucleotide + AMP + 2 H+  (cytosol)
   Genes: mpa:MAP_3299c or vmi:AL543_10720 or ncy:NOCYR_4263

3. Nicotinamide-D-ribonucleotide amidohydrolase, EC 3.5.1.42
   H2O + Nicotinamide ribonucleotide ⇌ NH3 + Nicotinate ribonucleotide  (cytosol)
   Genes: req:REQ_26100 or nah:F5544_31570

4. Deamino-NAD+ nucleotidohydrolase, EC 3.6.1.22, 3.6.1.9
   Deamido-NAD + H2O ⇌ AMP + 2 H+ + Nicotinate ribonucleotide  (cytosol)
   Genes: mpa:MAP_3299c or vmi:AL543_10720 or ncy:NOCYR_4263

5. Nicotinate Phosphoribosyltransferase, EC 2.4.2.11
   PPi + Nicotinate ribonucleotide ⇌ PRPP + Niacin  (cytosol)
   Genes: aaxa:NCTC10138_01451 or ncy:NOCYR_1169

6. Nicotinate-Nucleotide:Pyrophosphate Phosphoribosyltransferase (Carboxylating), EC 2.4.2.19
   H+ + PRPP + Quinolinate → CO2 + PPi + Nicotinate ribonucleotide  (cytosol)

7. Atp:Nicotinamide-Nucleotide Adenylyltransferase, Nucleus, EC 2.7.7.1, 2.7.7.18
   ATP + Nicotinate ribonucleotide → PPi + Deamido-NAD  (cytosol)
   Genes: vaa:AX767_07815 or mul:MUL_3692 or noz:DMB37_30055

8. Nad(+) Synthetase, EC 6.3.1.5, 6.3.5.1
   ATP + NH3 + Deamido-NAD → NAD + PPi + AMP + 2 H+  (cytosol)
   Genes: ncy:NOCYR_4077

9. Nicotinate D-ribonucleotide phosphohydrolase, EC 3.1.3.5
   H2O + Nicotinate ribonucleotide → Phosphate + Nicotinate D-ribonucleoside  (cytosol)
   Genes: bana:BARAN1_0251 or nno:NONO_c21370

10. Nicotinate D-ribonucleoside:orthophosphate ribosyltransferase, EC 2.4.2.1
   Nicotinate D-ribonucleoside + Phosphate ⇌ H+ + Niacin + Ribose 1-phosphate  (cytosol)
   Genes: nah:F5544_06520

11. Nicotinamidase, EC 3.5.1.19, 3.5.1.4
   H2O + Nicotinamide ⇌ NH3 + Niacin  (cytosol)
   Genes: mmin:MMIN_37020 or nfr:ERS450000_03027

12. N-Ribosylnicotinamide:orthophosphate ribosyltransferase, EC 2.4.2.1
   N-Ribosylnicotinamide + Phosphate ⇌ Nicotinamide + H+ + Ribose 1-phosphate  (cytosol)
   Genes: nah:F5544_06520

13. Atp:Nicotinamide-Nucleotide Adenylyltransferase, Nucleus, EC 2.7.7.1, 2.7.7.18
   ATP + Nicotinamide ribonucleotide ⇌ NAD + PPi  (cytosol)
   Genes: vaa:AX767_07815 or mul:MUL_3692 or noz:DMB37_30055

14. Nicotinamide ribonucleotide phosphohydrolase, EC 3.1.3.5
   H2O + Nicotinamide ribonucleotide ⇌ Phosphate + N-Ribosylnicotinamide  (cytosol)
   Genes: bana:BARAN1_0251 or nno:NONO_c21370

15. N-ribosylnicotinamide ribohydrolase, EC 3.2.2.-, 3.2.2.1
   H2O + N-Ribosylnicotinamide → beta-D-Ribofuranose + H+ + Nicotinamide  (cytosol)
   Genes: noz:DMB37_15555 or ncy:NOCYR_2644

16. Nad(P)(+) Transhydrogenase (B-Specific), EC 1.6.1.1, 1.6.1.2, 1.6.1.3
   NAD + NADPH ⇌ NADH + NADP  (cytosol)
   Genes: nod:FOH10_25370 or nah:F5544_06995 or nfa:NFA_10140

17. L-Aspartate Oxidase, EC 1.4.3.16
   O2 + L-Aspartate → H2O2 + Iminoaspartate  (cytosol)
   Genes: ncy:NOCYR_1969 or nad:NCTC11293_06026

18. Quinolinate Synthase, EC 2.5.1.72
   Iminoaspartate + Glycerone-phosphate → 2 H2O + Phosphate + H+ + Quinolinate  (cytosol)
   Genes: nsr:NS506_03464

19. L-aspartate:NADP+ oxidoreductase (deaminating), EC 1.4.1.21
   NADP + L-Aspartate ⇌ NADPH + H+ + Iminoaspartate  (cytosol)
   Genes: ldn:H9L06_04415

20. L-aspartate:NAD+ oxidoreductase (deaminating), EC 1.4.1.21
   NAD + L-Aspartate ⇌ NADH + H+ + Iminoaspartate  (cytosol)
   Genes: ldn:H9L06_04415

21. 2,6-dihydroxypseudooxynicotinehydrolase, EC 3.7.1.-, 3.7.1.19
   2,6-Dihydroxypseudooxynicotine + H2O ⇌ 4-Methylaminobutyrate + 2,6-Dihydroxypyridine + H+  (cytosol)
   Genes: nca:Noca_0613